Nucleotide metabolism - Allostella vacuolata
KEGG pathway svc01232
Organism: Allostella vacuolata (Prokaryotes > Bacteria > Alphaproteobacteria > Allostella)
Projected from a reference pathway through KEGG orthologs, so not all of it need apply to this organism.
Class: Pathway map

[Deoxyribonucleotide biosynthesis, ADP/GDP/CDP/UDP => dATP/dGTP/dCTP/dUTP (module M00053, complete in this genome)]
Step 1: ADP => dADP. dADP + Thioredoxin disulfide + H2O <=> Thioredoxin + ADP (R02017, EC 1.17.4.1). Catalysed by ribonucleoside-diphosphate reductase alpha chain: STVA_02160, STVA_08010, STVA_09420, STVA_15360; ribonucleoside-diphosphate reductase beta chain: STVA_07990, nrdB (STVA_15370).
Step 2: dADP <=> dATP. ATP + dADP <=> ADP + dATP (R01137, EC 2.7.4.6). Catalysed by nucleoside-diphosphate kinase: ndk (STVA_17500).
Step 3: New starting compound: GDP => dGDP. dGDP + Thioredoxin disulfide + H2O <=> GDP + Thioredoxin (R02019, EC 1.17.4.1). Catalysed by ribonucleoside-diphosphate reductase alpha chain: STVA_02160, STVA_08010, STVA_09420, STVA_15360; ribonucleoside-diphosphate reductase beta chain: STVA_07990, nrdB.
Step 4: dGDP <=> dGTP. ATP + dGDP <=> ADP + dGTP (R01857, EC 2.7.4.6). Catalysed by nucleoside-diphosphate kinase: ndk.
Step 5: New starting compound: CDP => dCDP. dCDP + Thioredoxin disulfide + H2O <=> Thioredoxin + CDP (R02024, EC 1.17.4.1). Catalysed by ribonucleoside-diphosphate reductase alpha chain: STVA_02160, STVA_08010, STVA_09420, STVA_15360; ribonucleoside-diphosphate reductase beta chain: STVA_07990, nrdB.
Step 6: dCDP <=> dCTP. ATP + dCDP <=> ADP + dCTP (R02326, EC 2.7.4.6). Catalysed by nucleoside-diphosphate kinase: ndk.
Step 7: New starting compound: UDP <=> dUDP. dUDP + Thioredoxin disulfide + H2O <=> Thioredoxin + UDP (R02018, EC 1.17.4.1). Catalysed by ribonucleoside-diphosphate reductase alpha chain: STVA_02160, STVA_08010, STVA_09420, STVA_15360; ribonucleoside-diphosphate reductase beta chain: STVA_07990, nrdB.
Step 8: dUDP <=> dUTP. ATP + dUDP <=> ADP + dUTP (R02331, EC 2.7.4.6). Catalysed by nucleoside-diphosphate kinase: ndk.

[Pyrimidine deoxyribonucleotide biosynthesis, UDP => dTTP (module M00938, complete in this genome)]
Step 1: UDP <=> dUDP. Reaction R02018 (STVA_02160, STVA_08010, STVA_09420, STVA_15360, STVA_07990, nrdB), as in step 7 of module M00053.
Step 2: dUDP <=> dUTP. Reaction R02331 (ndk), as in step 8 of module M00053.
Step 3: dUTP => dUMP. dUTP + H2O <=> dUMP + Diphosphate (R02100, EC 3.6.1.23). Catalysed by dUTP diphosphatase: dut (STVA_08000).
Step 4: dUMP => dTMP. 5,10-Methylenetetrahydrofolate + dUMP + NADPH + H+ <=> Tetrahydrofolate + dTMP + NADP+ (R06613, EC 2.1.1.148). Catalysed by thymidylate synthase (FAD): thyX (STVA_37210).
Step 5: dTMP => dTDP. ATP + dTMP <=> ADP + dTDP (R02094, EC 2.7.4.9). Catalysed by dTMP kinase: tmk (STVA_29520).
Step 6: dTDP <=> dTTP. ATP + dTDP <=> ADP + dTTP (R02093, EC 2.7.4.6). Catalysed by nucleoside-diphosphate kinase: ndk.

[Guanine ribonucleotide biosynthesis, IMP => GDP,GTP (module M00050, complete in this genome)]
Step 1: IMP => Xanthosine 5'-phosphate. IMP + NAD+ + H2O <=> Xanthosine 5'-phosphate + NADH + H+ (R01130, EC 1.1.1.205). Catalysed by IMP dehydrogenase: guaB (STVA_34610).
Step 2: Xanthosine 5'-phosphate => GMP. ATP + Xanthosine 5'-phosphate + Ammonia <=> AMP + Diphosphate + GMP (R01230, EC 6.3.5.2). Catalysed by GMP synthase (glutamine-hydrolysing): guaA (STVA_34580). Alternatively: ATP + Xanthosine 5'-phosphate + L-Glutamine + H2O <=> AMP + Diphosphate + GMP + L-Glutamate (R01231, EC 6.3.5.2). Catalysed by GMP synthase (glutamine-hydrolysing): guaA.
Step 3: GMP <=> GDP. ATP + GMP <=> ADP + GDP (R00332, EC 2.7.4.8). Catalysed by guanylate kinase: gmk (STVA_26920).
Step 4: GDP <=> GTP. ATP + GDP <=> ADP + GTP (R00330, EC 2.7.4.6). Catalysed by nucleoside-diphosphate kinase: ndk.

[Pyrimidine ribonucleotide biosynthesis, UMP => UDP/UTP,CDP/CTP (module M00052, complete in this genome)]
Step 1: UMP <=> UDP. ATP + UMP <=> ADP + UDP (R00158, EC 2.7.4.22). Catalysed by uridylate kinase: pyrH (STVA_28820).
Step 2: UDP <=> UTP. ATP + UDP <=> ADP + UTP (R00156, EC 2.7.4.6). Catalysed by nucleoside-diphosphate kinase: ndk.
Step 3: UTP => CTP. ATP + UTP + Ammonia <=> ADP + Orthophosphate + CTP (R00571, EC 6.3.4.2). Catalysed by CTP synthase: pyrG (STVA_29150). Alternatively: ATP + UTP + L-Glutamine + H2O <=> ADP + Orthophosphate + CTP + L-Glutamate (R00573, EC 6.3.4.2). Catalysed by CTP synthase: pyrG.
Step 4: CTP <=> CDP. ATP + CDP <=> ADP + CTP (R00570, EC 2.7.4.6). Catalysed by nucleoside-diphosphate kinase: ndk.

[Adenine ribonucleotide degradation, AMP => Urate (module M00958, complete in this genome)]
Step 1: AMP => IMP. Reaction R00181. No gene is listed for this step.
Step 2: IMP => Inosine. IMP + H2O <=> Inosine + Orthophosphate (R01126, EC 3.1.3.5). Catalysed by 5'/3'-nucleotidase: surE (STVA_37820).
Step 3: From the substrate of step 1: AMP => Adenosine. AMP + H2O <=> Adenosine + Orthophosphate (R00183, EC 3.1.3.5). Catalysed by 5'/3'-nucleotidase: surE.
Step 4: Adenosine => Inosine. Adenosine + H2O <=> Inosine + Ammonia (R01560, EC 3.5.4.4). Catalysed by adenosine deaminase: add (STVA_18640); purine-nucleoside/S-methyl-5'-thioadenosine phosphorylase / adenosine deaminase: STVA_47800.
Step 5: Inosine <=> Hypoxanthine. Inosine + Orthophosphate <=> Hypoxanthine + alpha-D-Ribose 1-phosphate (R01863, EC 2.4.2.1). Catalysed by purine-nucleoside/S-methyl-5'-thioadenosine phosphorylase / adenosine deaminase: STVA_47800.
Step 6: Hypoxanthine => Xanthine. Hypoxanthine + NAD+ + H2O <=> Xanthine + NADH + H+ (R01768, EC 1.17.1.4). Catalysed by xanthine dehydrogenase YagR molybdenum-binding subunit: STVA_25980; xanthine dehydrogenase YagS FAD-binding subunit: STVA_25970; xanthine dehydrogenase FAD-binding subunit: STVA_22860; xanthine dehydrogenase YagT iron-sulfur-binding subunit: STVA_25960.
Step 7: Xanthine => Urate. Xanthine + NAD+ + H2O <=> Urate + NADH + H+ (R02103, EC 1.17.1.4). Catalysed by xanthine dehydrogenase YagR molybdenum-binding subunit: STVA_25980; xanthine dehydrogenase YagS FAD-binding subunit: STVA_25970; xanthine dehydrogenase FAD-binding subunit: STVA_22860; xanthine dehydrogenase YagT iron-sulfur-binding subunit: STVA_25960.

[Adenine ribonucleotide biosynthesis, IMP => ADP,ATP (module M00049, complete in this genome)]
Step 1: IMP => N6-(1,2-Dicarboxyethyl)-AMP. GTP + IMP + L-Aspartate <=> GDP + Orthophosphate + N6-(1,2-Dicarboxyethyl)-AMP (R01135, EC 6.3.4.4). Catalysed by adenylosuccinate synthase: purA (STVA_23160).
Step 2: N6-(1,2-Dicarboxyethyl)-AMP => AMP. N6-(1,2-Dicarboxyethyl)-AMP <=> Fumarate + AMP (R01083, EC 4.3.2.2). Catalysed by adenylosuccinate lyase: STVA_35960.
Step 3: AMP <=> ADP. ATP + AMP <=> 2 ADP (R00127, EC 2.7.4.3). Catalysed by adenylate kinase: adk (STVA_39410).
Step 4: ADP <=> ATP. ATP + NDP <=> ADP + Nucleoside triphosphate (R00331, EC 2.7.4.6). Catalysed by nucleoside-diphosphate kinase: ndk.

[Guanine ribonucleotide degradation, GMP => Urate (module M00959, partly present)]
Step 1: GMP => Guanosine. GMP + H2O <=> Guanosine + Orthophosphate (R01227, EC 3.1.3.5). Catalysed by 5'/3'-nucleotidase: surE.
Step 2: Guanosine <=> Guanine. Guanosine + Orthophosphate <=> Guanine + alpha-D-Ribose 1-phosphate (R02147, EC 2.4.2.1). Catalysed by purine-nucleoside/S-methyl-5'-thioadenosine phosphorylase / adenosine deaminase: STVA_47800.
Step 3: Guanine => Xanthine. Reaction R01676. No gene is listed for this step.
Step 4: Xanthine => Urate. Reaction R02103 (STVA_25980, STVA_25970, STVA_22860, STVA_25960), as in step 7 of module M00958.

[Further reactions]
* Adenine <=> AMP. AMP + Diphosphate <=> Adenine + 5-Phospho-alpha-D-ribose 1-diphosphate (R00190, EC 2.4.2.7). Catalysed by adenine phosphoribosyltransferase: apt (STVA_16720).
* dGTP => Deoxyguanosine. dGTP + H2O <=> Deoxyguanosine + Triphosphate (R01856, EC 3.1.5.1). Catalysed by dGTPase: STVA_37940.
* dGMP => Deoxyguanosine. dGMP + H2O <=> Deoxyguanosine + Orthophosphate (R01968, EC 3.1.3.5, 3.1.3.89). Catalysed by 5'/3'-nucleotidase: surE; 5'-nucleotidase: STVA_44290.
* Guanine => GMP. GMP + Diphosphate <=> Guanine + 5-Phospho-alpha-D-ribose 1-diphosphate (R01229, EC 2.4.2.22). Catalysed by xanthine phosphoribosyltransferase: gpt (STVA_48840).
* dGMP <=> dGDP. ATP + dGMP <=> ADP + dGDP (R02090, EC 2.7.4.8). Catalysed by guanylate kinase: gmk.
* Uracil => UMP. UMP + Diphosphate <=> Uracil + 5-Phospho-alpha-D-ribose 1-diphosphate (R00966, EC 2.4.2.9). Catalysed by uracil phosphoribosyltransferase: upp (STVA_19020).
* UMP => Uridine. UMP + H2O <=> Uridine + Orthophosphate (R00963, EC 3.1.3.5). Catalysed by 5'/3'-nucleotidase: surE.
* CMP => Cytidine. CMP + H2O <=> Cytidine + Orthophosphate (R00511, EC 3.1.3.5). Catalysed by 5'/3'-nucleotidase: surE.
* CMP <=> CDP. ATP + CMP <=> ADP + CDP (R00512, EC 2.7.4.25). Catalysed by CMP/dCMP kinase: cmk (STVA_50420).
* dUMP => dUDP. ATP + dUMP <=> ADP + dUDP (R02098, EC 2.7.4.9). Catalysed by dTMP kinase: tmk.
* dUMP => Deoxyuridine. dUMP + H2O <=> Deoxyuridine + Orthophosphate (R02102, EC 3.1.3.5, 3.1.3.89). Catalysed by 5'/3'-nucleotidase: surE; 5'-nucleotidase: STVA_44290.
* dCMP => Deoxycytidine. dCMP + H2O <=> Deoxycytidine + Orthophosphate (R01664, EC 3.1.3.5, 3.1.3.89). Catalysed by 5'/3'-nucleotidase: surE; 5'-nucleotidase: STVA_44290.
* dCMP <=> dCDP. ATP + dCMP <=> ADP + dCDP (R01665, EC 2.7.4.25). Catalysed by CMP/dCMP kinase: cmk.
* dCTP => dUTP. dCTP + H2O <=> dUTP + Ammonia (R02325, EC 3.5.4.13). Catalysed by dCTP deaminase: dcd (STVA_24270).
* dTMP => Thymidine. dTMP + H2O <=> Thymidine + Orthophosphate (R01569, EC 3.1.3.5, 3.1.3.89). Catalysed by 5'/3'-nucleotidase: surE; 5'-nucleotidase: STVA_44290.
* dTTP => dTMP. dTTP + H2O <=> dTMP + Diphosphate (R11323, EC 3.6.1.9, 3.6.1.-). Catalysed by nucleoside triphosphate diphosphatase: STVA_29470; nucleoside triphosphate pyrophosphatase: STVA_24380, STVA_53080.
* Adenosine <=> Adenine. Adenosine + Orthophosphate <=> Adenine + alpha-D-Ribose 1-phosphate (R01561, EC 2.4.2.1). Catalysed by purine-nucleoside/S-methyl-5'-thioadenosine phosphorylase / adenosine deaminase: STVA_47800.
* Xanthine => Xanthosine 5'-phosphate. Xanthosine 5'-phosphate + Diphosphate <=> Xanthine + 5-Phospho-alpha-D-ribose 1-diphosphate (R02142, EC 2.4.2.22). Catalysed by xanthine phosphoribosyltransferase: gpt.
* Xanthosine 5'-phosphate => Xanthosine. Xanthosine 5'-phosphate + H2O <=> Xanthosine + Orthophosphate (R02719, EC 3.1.3.5). Catalysed by 5'/3'-nucleotidase: surE.
* ATP => AMP. ATP + H2O <=> AMP + Diphosphate (R00087, EC 3.6.1.9). Catalysed by nucleoside triphosphate diphosphatase: STVA_29470.
* GTP => GMP. GTP + H2O <=> GMP + Diphosphate (R00426, EC 3.6.1.9). Catalysed by nucleoside triphosphate diphosphatase: STVA_29470.
* UTP => UMP. UTP + H2O <=> UMP + Diphosphate (R00662, EC 3.6.1.9, 3.6.1.-). Catalysed by nucleoside triphosphate diphosphatase: STVA_29470; nucleoside triphosphate pyrophosphatase: STVA_24380, STVA_53080.
* CTP => CMP. CTP + H2O <=> CMP + Diphosphate (R00515, EC 3.6.1.9, 3.6.1.-). Catalysed by nucleoside triphosphate diphosphatase: STVA_29470; nucleoside triphosphate pyrophosphatase: STVA_24380, STVA_53080.
* XTP => Xanthosine 5'-phosphate. XTP + H2O <=> Xanthosine 5'-phosphate + Diphosphate (R02720, EC 3.6.1.66). Catalysed by XTP/dITP diphosphohydrolase: STVA_54000.
* dIDP <=> dITP. ATP + dIDP <=> ADP + dITP (R03530, EC 2.7.4.6). Catalysed by nucleoside-diphosphate kinase: ndk.
* dITP => 2'-Deoxyinosine 5'-phosphate. dITP + H2O <=> 2'-Deoxyinosine 5'-phosphate + Diphosphate (R03531, EC 3.6.1.66). Catalysed by XTP/dITP diphosphohydrolase: STVA_54000.
* 2'-Deoxyinosine 5'-phosphate => Deoxyinosine. 2'-Deoxyinosine 5'-phosphate + H2O <=> Deoxyinosine + Orthophosphate (R12958, EC 3.1.3.5, 3.1.3.89). Catalysed by 5'/3'-nucleotidase: surE; 5'-nucleotidase: STVA_44290.
* IDP <=> ITP. ATP + IDP <=> ADP + ITP (R00722, EC 2.7.4.6). Catalysed by nucleoside-diphosphate kinase: ndk.
* dAMP <=> dADP. ATP + dAMP <=> ADP + dADP (R01547, EC 2.7.4.3). Catalysed by adenylate kinase: adk.
* dAMP => Deoxyadenosine. dAMP + H2O <=> Deoxyadenosine + Orthophosphate (R02088, EC 3.1.3.5, 3.1.3.89). Catalysed by 5'/3'-nucleotidase: surE; 5'-nucleotidase: STVA_44290.
* Deoxyadenosine => Deoxyinosine. Deoxyadenosine + H2O <=> Deoxyinosine + Ammonia (R02556, EC 3.5.4.4). Catalysed by adenosine deaminase: add.

[Modules complete in this genome]
* Adenine ribonucleotide biosynthesis, IMP => ADP,ATP (M00049)
* Guanine ribonucleotide biosynthesis, IMP => GDP,GTP (M00050)
* Pyrimidine ribonucleotide biosynthesis, UMP => UDP/UTP,CDP/CTP (M00052)
* Deoxyribonucleotide biosynthesis, ADP/GDP/CDP/UDP => dATP/dGTP/dCTP/dUTP (M00053)
* Pyrimidine deoxyribonucleotide biosynthesis, UDP => dTTP (M00938)
* Adenine ribonucleotide degradation, AMP => Urate (M00958)
